Geraniol degradation in Faecalibacterium prausnitzii
Subsystem of Faecalibacterium_prausnitzii_A2-165_SEED_model (Waschina/gapseqEval), a genome-scale metabolic model of Faecalibacterium prausnitzii. It holds 4 reactions and 2 genes.
The model file names no subsystems; reactions are grouped by the subsystem or pathway that their identifiers have in BiGG, VMH, KEGG or MetaCyc, so a group may be only a fragment of its pathway.

1. rxn07875 (rxn07875_c0), EC 1.2.1.-, 1.2.1.86
   H2O + NAD + Geranial <=> NADH + 2 H+ + Geranic acid  (cytosol_0)
   Genes: fig|411483.3.peg.1708

2. 3 hydroxy 3 4 methylpent 3 en 1 ylglutaryl CoA acetate lyase 7 methyl 3 oxooct 6 enoyl CoA forming (rxn07879_c0), EC 4.1.3.26, 4.1.3.4
   3-Hydroxy-3-(4-methylpent-3-en-1-yl)glutaryl-CoA <=> Acetate + 7-Methyl-3-oxo-6-octenoyl-CoA  (cytosol_0)
   Genes: fig|411483.3.peg.1814

3. rxn07876 (rxn07876_c0), EC 1.2.1.-
   H2O + NAD + (R)-(+)-Citronellal <=> NADH + 2 H+ + Citronellate  (cytosol_0)
   Genes: fig|411483.3.peg.1708

4. rxn07885 (rxn07885_c0), EC 1.2.1.-
   H2O + NAD + (S)-(-)-Citronellal <=> NADH + 2 H+ + Citronellate  (cytosol_0)
   Genes: fig|411483.3.peg.1708